A KEGG organism pathway
Organism: Synechococcus sp. NIES-970 (Prokaryotes > Bacteria > Cyanobacteriota > Picosynechococcus)
Genes are placed on KEGG's reference pathway by orthology. The organism may not use every step.
Only part of this genome's gene assignments is listed here.

Reaction sequence 1 (genes listed for only part of it)
1) Sulfur-carrier protein => Adenylyl-[sulfur-carrier protein]. Reaction R07459.
2) Adenylyl-[sulfur-carrier protein] => Thiocarboxy-[sulfur-carrier protein]. Reaction R07461.
3) New starting compound: L-Tyrosine => Iminoglycine. Reaction R10246.
4) 1-Deoxy-D-xylulose 5-phosphate + Iminoglycine + Thiocarboxy-[sulfur-carrier protein] => 2-[(2R,5Z)-2-Carboxy-4-methylthiazol-5(2H)-ylidene]ethyl phosphate. 1-Deoxy-D-xylulose 5-phosphate + Iminoglycine + Thiocarboxy-[sulfur-carrier protein] <=> 2-[(2R,5Z)-2-Carboxy-4-methylthiazol-5(2H)-ylidene]ethyl phosphate + Sulfur-carrier protein + 2 H2O (R10247, EC 2.8.1.10). Catalysed by thiazole synthase: thiO_thiG (NIES970_18080).
5) 2-[(2R,5Z)-2-Carboxy-4-methylthiazol-5(2H)-ylidene]ethyl phosphate => 2-(2-Carboxy-4-methylthiazol-5-yl)ethyl phosphate. Reaction R09977.
6) New starting compound: Aminoimidazole ribotide => 4-Amino-2-methyl-5-(phosphooxymethyl)pyrimidine. Aminoimidazole ribotide + S-Adenosyl-L-methionine <=> 4-Amino-2-methyl-5-(phosphooxymethyl)pyrimidine + 5'-Deoxyadenosine + L-Methionine + Formate + CO (R03472, EC 4.1.99.17). Catalysed by phosphomethylpyrimidine synthase: thiC (NIES970_11940).
7) 4-Amino-2-methyl-5-(phosphooxymethyl)pyrimidine => 4-Amino-5-hydroxymethyl-2-methylpyrimidine diphosphate. ATP + 4-Amino-2-methyl-5-(phosphooxymethyl)pyrimidine <=> ADP + 4-Amino-5-hydroxymethyl-2-methylpyrimidine diphosphate (R04509, EC 2.7.4.7). Catalysed by hydroxymethylpyrimidine/phosphomethylpyrimidine kinase: thiD (NIES970_26560).
8) 4-Amino-5-hydroxymethyl-2-methylpyrimidine diphosphate + 2-(2-Carboxy-4-methylthiazol-5-yl)ethyl phosphate => Thiamin monophosphate. 4-Amino-5-hydroxymethyl-2-methylpyrimidine diphosphate + 2-(2-Carboxy-4-methylthiazol-5-yl)ethyl phosphate <=> Thiamin monophosphate + Diphosphate + CO2 (R10712, EC 2.5.1.3). Catalysed by thiamine-phosphate pyrophosphorylase: thiE (NIES970_11470).
9) Thiamin monophosphate => Thiamin diphosphate. ATP + Thiamin monophosphate <=> ADP + Thiamin diphosphate (R00617, EC 2.7.4.16). Catalysed by thiamine-monophosphate kinase: thiL (NIES970_10890).

Reaction sequence 2 (genes listed for only part of it)
1) 5-(2-Hydroxyethyl)-4-methylthiazole => 4-Methyl-5-(2-phosphooxyethyl)thiazole. Reaction R04448.
2) New starting compound: 4-Amino-5-hydroxymethyl-2-methylpyrimidine => 4-Amino-2-methyl-5-(phosphooxymethyl)pyrimidine. ATP + 4-Amino-5-hydroxymethyl-2-methylpyrimidine <=> ADP + 4-Amino-2-methyl-5-(phosphooxymethyl)pyrimidine (R03471, EC 2.7.1.49). Catalysed by hydroxymethylpyrimidine/phosphomethylpyrimidine kinase: thiD.
3) 4-Amino-2-methyl-5-(phosphooxymethyl)pyrimidine => 4-Amino-5-hydroxymethyl-2-methylpyrimidine diphosphate. Reaction R04509 (thiD), as in step 7 of reaction sequence 1.
4) 4-Amino-5-hydroxymethyl-2-methylpyrimidine diphosphate + 4-Methyl-5-(2-phosphooxyethyl)thiazole => Thiamin monophosphate. 4-Amino-5-hydroxymethyl-2-methylpyrimidine diphosphate + 4-Methyl-5-(2-phosphooxyethyl)thiazole <=> Diphosphate + Thiamin monophosphate (R03223, EC 2.5.1.3). Catalysed by thiamine-phosphate pyrophosphorylase: thiE.

Further reactions
* Thiamin monophosphate => Thiamine. Thiamin monophosphate + H2O <=> Thiamine + Orthophosphate (R02135, EC 3.1.3.100). Catalysed by ribosome biogenesis GTPase / thiamine phosphate phosphatase: NIES970_03020.
* Thiamin diphosphate => Thiamin monophosphate. Thiamin diphosphate + H2O <=> Thiamin monophosphate + Orthophosphate (R00615, EC 3.6.1.-). Catalysed by ribosome biogenesis GTPase / thiamine phosphate phosphatase: NIES970_03020.
* Thiamin diphosphate => Thiamin triphosphate. Thiamin diphosphate + ADP <=> Thiamin triphosphate + AMP (R11319, EC 2.7.4.3). Catalysed by adenylate kinase: adk (NIES970_09350).
* D-Glyceraldehyde 3-phosphate + Pyruvate => 1-Deoxy-D-xylulose 5-phosphate. Pyruvate + D-Glyceraldehyde 3-phosphate <=> 1-Deoxy-D-xylulose 5-phosphate + CO2 (R05636, EC 2.2.1.7). Catalysed by 1-deoxy-D-xylulose-5-phosphate synthase: dxs (NIES970_07780).
* [Enzyme]-cysteine + L-Cysteine => [Enzyme]-S-sulfanylcysteine. [Enzyme]-cysteine + L-Cysteine <=> [Enzyme]-S-sulfanylcysteine + L-Alanine (R07460, EC 2.8.1.7). Catalysed by cysteine desulfurase: nifS_1 (NIES970_08290), nifS_2 (NIES970_08470), nifS_3 (NIES970_11340).

This pathway is Thiamine metabolism - Synechococcus sp. NIES-970.
KEGG pathway synn00730
Class: Metabolism > Metabolism of cofactors and vitamins
